One subsystem of Generated by homology with MetaCyc database (JunGeng/Microbiota-D3), a genome-scale metabolic model of Segatella copri DSM 18205: 7 reactions and 6 genes.

reaction | equation | compartment | EC | gene rule | PMID
fumarase;fumarate hydratase;fumarase C;fumarase A;fumarase B | (S)-malate <=> fumarate + H2O | system | 4.2.1.2 | LK433_RS13685 | -
propionyl-CoA carboxylase;propionyl CoA carboxylase | ATP + hydrogencarbonate + propanoyl-CoA <=> ADP + (S)-methylmalonyl-CoA + H+ + phosphate | system | 6.4.1.3 | LK433_RS11030 | -
malate dehydrogenase;malate dehydrogenase (NAD-linked);malate dehydrogenase (NAD) | (S)-malate + NAD+ <=> NADH + oxaloacetate + H+ | system | 1.1.1.37 | LK433_RS00625 | -
citrate synthase | acetyl-CoA + oxaloacetate + H2O => citrate + CoA + H+ | system | 2.3.3.16, 2.3.3.1 | LK433_RS07040 | -
citrate hydro-lyase;citrate dehydratase;citrate hydro-lyase (cis-aconitate-forming);aconitase;aconitate hydratase;Cytoplasmic aconitate hydratase | citrate <=> cis-aconitate + H2O | system | - | LK433_RS07035 | -
D-threo-isocitrate hydro-lyase (cis-aconitate-forming);aconitate hydratase;aconitase | cis-aconitate + H2O <=> D-threo-isocitrate | system | - | LK433_RS07035 | -
isocitrate dehydrogenase;NADP-dependent isocitrate dehydrogenase;NADP+-dependent isocitrate dehydrogenase | NADP+ + D-threo-isocitrate <=> 2-oxoglutarate + CO2 + NADPH | system | 1.1.1.42 | LK433_RS03655 | -

Subsystem: methylaspartate cycle